Transport, periplasmatic in Escherichia coli FDA517 (part 5 of 5)
Subsystem of AGORA2 Escherichia coli FDA517, a genome-scale metabolic model of Escherichia coli FDA517, version 2.01. It holds 1138 reactions.

922. beta-glucuronidase reaction product export SKF 104557  (N-Despropyl Ropinirole), periplasmatic
   SKF 104557 (N-Despropyl Ropinirole) [cytosol] => SKF 104557 (N-Despropyl Ropinirole) [periplasm]

923. SKF 104557  (N-Despropyl Ropinirole) diffusion extracellular to periplasm
   SKF 104557 (N-Despropyl Ropinirole) [extracellular space] <=> SKF 104557 (N-Despropyl Ropinirole) [periplasm]

924. SKF 96990 Glucuronide diffusion extracellular to periplasm
   SKF 96990 Glucuronide [extracellular space] <=> SKF 96990 Glucuronide [periplasm]

925. Glucuronate transport in via proton symport SKF 96990 Glucuronide, periplasmatic
   H+ [periplasm] + SKF 96990 Glucuronide [periplasm] => H+ [cytosol] + SKF 96990 Glucuronide [cytosol]

926. beta-glucuronidase reaction product export SKF 96990, periplasmatic
   SKF 96990 [cytosol] => SKF 96990 [periplasm]

927. SKF 96990 diffusion extracellular to periplasm
   SKF 96990 [extracellular space] <=> SKF 96990 [periplasm]

928. SKF 89124 Glucuronide diffusion extracellular to periplasm
   SKF 89124 Glucuronide [extracellular space] <=> SKF 89124 Glucuronide [periplasm]

929. Glucuronate transport in via proton symport SKF 89124 Glucuronide, periplasmatic
   H+ [periplasm] + SKF 89124 Glucuronide [periplasm] => H+ [cytosol] + SKF 89124 Glucuronide [cytosol]

930. beta-glucuronidase reaction product export Hydroxy Ropinirole, periplasmatic
   Hydroxy Ropinirole [cytosol] => Hydroxy Ropinirole [periplasm]

931. Hydroxy Ropinirole diffusion extracellular to periplasm
   Hydroxy Ropinirole [extracellular space] <=> Hydroxy Ropinirole [periplasm]

932. rosuvastatin-glucuronide diffusion extracellular to periplasm
   rosuvastatin-glucuronide [extracellular space] <=> rosuvastatin-glucuronide [periplasm]

933. Glucuronate transport in via proton symport rosuvastatin-glucuronide, periplasmatic
   H+ [periplasm] + rosuvastatin-glucuronide [periplasm] => H+ [cytosol] + rosuvastatin-glucuronide [cytosol]

934. beta-glucuronidase reaction product export rosuvastatin, periplasmatic
   rosuvastatin [cytosol] => rosuvastatin [periplasm]

935. rosuvastatin diffusion extracellular to periplasm
   rosuvastatin [extracellular space] <=> rosuvastatin [periplasm]

936. R-6-Hydroxywarfarin Glucuronate diffusion extracellular to periplasm
   R-6-Hydroxywarfarin Glucuronate [extracellular space] <=> R-6-Hydroxywarfarin Glucuronate [periplasm]

937. Glucuronate transport in via proton symport R-6-Hydroxywarfarin Glucuronate, periplasmatic
   R-6-Hydroxywarfarin Glucuronate [periplasm] + H+ [periplasm] => R-6-Hydroxywarfarin Glucuronate [cytosol] + H+ [cytosol]

938. beta-glucuronidase reaction product export R-6-Hydroxywarfarin, periplasmatic
   R-6-Hydroxywarfarin [cytosol] => R-6-Hydroxywarfarin [periplasm]

939. R-6-Hydroxywarfarin diffusion extracellular to periplasm
   R-6-Hydroxywarfarin [extracellular space] <=> R-6-Hydroxywarfarin [periplasm]

940. R-7-Hydroxy Warfarin Glucuronate diffusion extracellular to periplasm
   R-7-Hydroxy Warfarin Glucuronate [extracellular space] <=> R-7-Hydroxy Warfarin Glucuronate [periplasm]

941. Glucuronate transport in via proton symport R-7-Hydroxy Warfarin Glucuronate, periplasmatic
   R-7-Hydroxy Warfarin Glucuronate [periplasm] + H+ [periplasm] => R-7-Hydroxy Warfarin Glucuronate [cytosol] + H+ [cytosol]

942. beta-glucuronidase reaction product export R-7-Hydroxywarfarin, periplasmatic
   R-7-Hydroxywarfarin [cytosol] => R-7-Hydroxywarfarin [periplasm]

943. R-7-Hydroxywarfarin diffusion extracellular to periplasm
   R-7-Hydroxywarfarin [extracellular space] <=> R-7-Hydroxywarfarin [periplasm]

944. R-8-Hydroxywarfarin Glucuronate diffusion extracellular to periplasm
   R-8-Hydroxywarfarin Glucuronate [extracellular space] <=> R-8-Hydroxywarfarin Glucuronate [periplasm]

945. Glucuronate transport in via proton symport R-8-Hydroxywarfarin Glucuronate, periplasmatic
   R-8-Hydroxywarfarin Glucuronate [periplasm] + H+ [periplasm] => R-8-Hydroxywarfarin Glucuronate [cytosol] + H+ [cytosol]

946. beta-glucuronidase reaction product export R-8-Hydroxywarfarin, periplasmatic
   R-8-Hydroxywarfarin [cytosol] => R-8-Hydroxywarfarin [periplasm]

947. R-8-Hydroxywarfarin diffusion extracellular to periplasm
   R-8-Hydroxywarfarin [extracellular space] <=> R-8-Hydroxywarfarin [periplasm]

948. Salicin diffusion extracellular to periplasm
   Salicin [extracellular space] <=> Salicin [periplasm]

949. salicin transport via PEP:Pyr PTS, periplasmatic
   Phosphoenolpyruvate [cytosol] + Salicin [periplasm] => Pyruvate [cytosol] + Salicin 6-phosphate [cytosol]

950. D-glucitol diffusion extracellular to periplasm
   D-glucitol [extracellular space] <=> D-glucitol [periplasm]

951. D sorbitol transport via PEPPyr PTS, periplasmatic
   Phosphoenolpyruvate [cytosol] + D-glucitol [periplasm] => Pyruvate [cytosol] + D-Sorbitol 6-phosphate [cytosol]

952. beta-glucuronidase reaction product export Sb-611855 (Intermediate Of M3), periplasmatic
   Sb-611855 (Intermediate Of M3) [cytosol] => Sb-611855 (Intermediate Of M3) [periplasm]

953. Sb-611855 (Intermediate Of M3) diffusion extracellular to periplasm
   Sb-611855 (Intermediate Of M3) [extracellular space] <=> Sb-611855 (Intermediate Of M3) [periplasm]

954. beta-glucuronidase reaction product export Sb_Y (Intermediate Of M4), periplasmatic
   Sb_Y (Intermediate Of M4) [cytosol] => Sb_Y (Intermediate Of M4) [periplasm]

955. Sb_Y (Intermediate Of M4) diffusion extracellular to periplasm
   Sb_Y (Intermediate Of M4) [extracellular space] <=> Sb_Y (Intermediate Of M4) [periplasm]

956. SCH 488128 diffusion extracellular to periplasm
   SCH 488128 [extracellular space] <=> SCH 488128 [periplasm]

957. Glucuronate transport in via proton symport SCH 488128, periplasmatic
   H+ [periplasm] + SCH 488128 [periplasm] => H+ [cytosol] + SCH 488128 [cytosol]

958. SCH 57871 Glucuronide diffusion extracellular to periplasm
   SCH 57871 Glucuronide [extracellular space] <=> SCH 57871 Glucuronide [periplasm]

959. Glucuronate transport in via proton symport SCH 57871 Glucuronide, periplasmatic
   H+ [periplasm] + SCH 57871 Glucuronide [periplasm] => H+ [cytosol] + SCH 57871 Glucuronide [cytosol]

960. beta-glucuronidase reaction product export SCH 57871, periplasmatic
   SCH 57871 [cytosol] => SCH 57871 [periplasm]

961. SCH 57871 diffusion extracellular to periplasm
   SCH 57871 [extracellular space] <=> SCH 57871 [periplasm]

962. selenite diffusion extracellular to periplasm
   selenite [extracellular space] <=> selenite [periplasm]

963. selenate diffusion extracellular to periplasm
   selenate [extracellular space] <=> selenate [periplasm]

964. D-serine diffusion extracellular to periplasm
   D-serine [extracellular space] <=> D-serine [periplasm]

965. d_Serine transport via proton symport, periplasmatic
   H+ [periplasm] + D-serine [periplasm] <=> H+ [cytosol] + D-serine [cytosol]

966. L-serine diffusion extracellular to periplasm
   L-serine [extracellular space] <=> L-serine [periplasm]

967. Major Facilitator (Mfs) Tcdb:2.A.18.8.1, periplasmatic
   H+ [periplasm] + L-serine [periplasm] => H+ [cytosol] + L-serine [cytosol]

968. Major Facilitator (Mfs) Tcdb:2.A.1.44.1, periplasmatic
   L-serine [periplasm] <=> L-serine [cytosol]

969. Nw 1689 Acyl Glucuronide diffusion extracellular to periplasm
   Nw 1689 Acyl Glucuronide [extracellular space] <=> Nw 1689 Acyl Glucuronide [periplasm]

970. Glucuronate transport in via proton symport Nw 1689 Acyl Glucuronide, periplasmatic
   H+ [periplasm] + Nw 1689 Acyl Glucuronide [periplasm] => H+ [cytosol] + Nw 1689 Acyl Glucuronide [cytosol]

971. beta-glucuronidase reaction product export Nw 1689 (N-Dealkylated Safinamide), periplasmatic
   Nw 1689 (N-Dealkylated Safinamide) [cytosol] => Nw 1689 (N-Dealkylated Safinamide) [periplasm]

972. Nw 1689 (N-Dealkylated Safinamide) diffusion extracellular to periplasm
   Nw 1689 (N-Dealkylated Safinamide) [extracellular space] <=> Nw 1689 (N-Dealkylated Safinamide) [periplasm]

973. Sulfathiazole Glucuronide diffusion extracellular to periplasm
   Sulfathiazole Glucuronide [extracellular space] <=> Sulfathiazole Glucuronide [periplasm]

974. Glucuronate transport in via proton symport Sulfathiazole Glucuronide, periplasmatic
   H+ [periplasm] + Sulfathiazole Glucuronide [periplasm] => H+ [cytosol] + Sulfathiazole Glucuronide [cytosol]

975. beta-glucuronidase reaction product export Sulfathiazole, periplasmatic
   Sulfathiazole [cytosol] => Sulfathiazole [periplasm]

976. Sulfathiazole diffusion extracellular to periplasm
   Sulfathiazole [extracellular space] <=> Sulfathiazole [periplasm]

977. Siroheme diffusion extracellular to periplasm
   Siroheme [extracellular space] <=> Siroheme [periplasm]

978. Siroheme transport via ABC system, periplasmatic
   ATP [cytosol] + H2O [cytosol] + Siroheme [periplasm] => ADP [cytosol] + H+ [cytosol] + phosphate [cytosol] + Siroheme [cytosol]

979. simvastatin-acyl-glucuronide diffusion extracellular to periplasm
   simvastatin-acyl-glucuronide [extracellular space] <=> simvastatin-acyl-glucuronide [periplasm]

980. Glucuronate transport in via proton symport simvastatin-acyl-glucuronide, periplasmatic
   H+ [periplasm] + simvastatin-acyl-glucuronide [periplasm] => H+ [cytosol] + simvastatin-acyl-glucuronide [cytosol]

981. 2-Sulfamoylacetylphenol Glucuronide diffusion extracellular to periplasm
   2-Sulfamoylacetylphenol Glucuronide [extracellular space] <=> 2-Sulfamoylacetylphenol Glucuronide [periplasm]

982. Glucuronate transport in via proton symport 2-Sulfamoylacetylphenol Glucuronide, periplasmatic
   H+ [periplasm] + 2-Sulfamoylacetylphenol Glucuronide [periplasm] => H+ [cytosol] + 2-Sulfamoylacetylphenol Glucuronide [cytosol]

983. beta-glucuronidase reaction product export 2-Sulfamoylacetylphenol, periplasmatic
   2-Sulfamoylacetylphenol [cytosol] => 2-Sulfamoylacetylphenol [periplasm]

984. 2-Sulfamoylacetylphenol diffusion extracellular to periplasm
   2-Sulfamoylacetylphenol [extracellular space] <=> 2-Sulfamoylacetylphenol [periplasm]

985. beta-glucuronidase reaction product export simvastatin dihydroxy acid form, periplasmatic
   simvastatin dihydroxy acid form [cytosol] => simvastatin dihydroxy acid form [periplasm]

986. simvastatin dihydroxy acid form diffusion extracellular to periplasm
   simvastatin dihydroxy acid form [extracellular space] <=> simvastatin dihydroxy acid form [periplasm]

987. SN38 glucuronide diffusion extracellular to periplasm
   SN38 glucuronide [extracellular space] <=> SN38 glucuronide [periplasm]

988. Glucuronate transport in via proton symport SN38 glucuronide, periplasmatic
   H+ [periplasm] + SN38 glucuronide [periplasm] => H+ [cytosol] + SN38 glucuronide [cytosol]

989. beta-glucuronidase reaction product export SN-38 (active metabolite of irinotecan), periplasmatic
   SN-38 [cytosol] => SN-38 [periplasm]

990. SN-38 diffusion extracellular to periplasm
   SN-38 [extracellular space] <=> SN-38 [periplasm]

991. sulfate diffusion extracellular to periplasm
   sulfate [extracellular space] <=> sulfate [periplasm]

992. sulfate transport in via proton symport, periplasmatic
   H+ [periplasm] + sulfate [periplasm] <=> H+ [cytosol] + sulfate [cytosol]

993. sulfate transport via ABC system, periplasmatic, EC 3.6.3.25
   ATP [cytosol] + H2O [cytosol] + sulfate [periplasm] => ADP [cytosol] + H+ [cytosol] + phosphate [cytosol] + sulfate [cytosol]

994. Spermidine diffusion extracellular to periplasm
   Spermidine [extracellular space] <=> Spermidine [periplasm]

995. spermidine transport via ABC system, periplasmatic, EC 3.6.3.31
   ATP [cytosol] + H2O [cytosol] + Spermidine [periplasm] => ADP [cytosol] + H+ [cytosol] + phosphate [cytosol] + Spermidine [cytosol]

996. Sulfinpyrazone Glucuronide diffusion extracellular to periplasm
   Sulfinpyrazone Glucuronide [extracellular space] <=> Sulfinpyrazone Glucuronide [periplasm]

997. Glucuronate transport in via proton symport Sulfinpyrazone Glucuronide, periplasmatic
   H+ [periplasm] + Sulfinpyrazone Glucuronide [periplasm] => H+ [cytosol] + Sulfinpyrazone Glucuronide [cytosol]

998. Sulfinpyrazone Sulfone Glucuronide diffusion extracellular to periplasm
   Sulfinpyrazone Sulfone Glucuronide [extracellular space] <=> Sulfinpyrazone Sulfone Glucuronide [periplasm]

999. Glucuronate transport in via proton symport Sulfinpyrazone Sulfone Glucuronide, periplasmatic
   H+ [periplasm] + Sulfinpyrazone Sulfone Glucuronide [periplasm] => H+ [cytosol] + Sulfinpyrazone Sulfone Glucuronide [cytosol]

1000. beta-glucuronidase reaction product export Sulfinpyrazone Sulfone, periplasmatic
   Sulfinpyrazone Sulfone [cytosol] => Sulfinpyrazone Sulfone [periplasm]

1001. Sulfinpyrazone Sulfone diffusion extracellular to periplasm
   Sulfinpyrazone Sulfone [extracellular space] <=> Sulfinpyrazone Sulfone [periplasm]

1002. beta-glucuronidase reaction product export Sulfinpyrazone, periplasmatic
   Sulfinpyrazone [cytosol] => Sulfinpyrazone [periplasm]

1003. Sulfinpyrazone diffusion extracellular to periplasm
   Sulfinpyrazone [extracellular space] <=> Sulfinpyrazone [periplasm]

1004. Sitagliptin M3 (Ether Glucuronide Conjugate Of A Hydroxylated Derivative) diffusion extracellular to periplasm
   Sitagliptin M3 (Ether Glucuronide Conjugate Of A Hydroxylated Derivative) [extracellular space] <=> Sitagliptin M3 (Ether Glucuronide Conjugate Of A Hydroxylated Derivative) [periplasm]

1005. Glucuronate transport in via proton symport Sitagliptin M3 (Ether Glucuronide Conjugate Of A Hydroxylated Derivative), periplasm... <Preview truncated at 128 characters>
   H+ [periplasm] + Sitagliptin M3 (Ether Glucuronide Conjugate Of A Hydroxylated Derivative) [periplasm] => H+ [cytosol] + Sitagliptin M3 (Ether Glucuronide Conjugate Of A Hydroxylated Derivative) [cytosol]

1006. Sitagliptin M4 (N-Carbomyl Glucuronide Conjugate) diffusion extracellular to periplasm
   Sitagliptin M4 (N-Carbomyl Glucuronide Conjugate) [extracellular space] <=> Sitagliptin M4 (N-Carbomyl Glucuronide Conjugate) [periplasm]

1007. Glucuronate transport in via proton symport Sitagliptin M4 (N-Carbomyl Glucuronide Conjugate), periplasmatic
   H+ [periplasm] + Sitagliptin M4 (N-Carbomyl Glucuronide Conjugate) [periplasm] => H+ [cytosol] + Sitagliptin M4 (N-Carbomyl Glucuronide Conjugate) [cytosol]

1008. beta-glucuronidase reaction product export Sitagliptin, periplasmatic
   Sitagliptin [cytosol] => Sitagliptin [periplasm]

1009. Sitagliptin diffusion extracellular to periplasm
   Sitagliptin [extracellular space] <=> Sitagliptin [periplasm]

1010. Sucrose diffusion extracellular to periplasm
   Sucrose [extracellular space] <=> Sucrose [periplasm]

1011. sucrose transport via PEP:Pyr PTS, periplasmatic
   Phosphoenolpyruvate [cytosol] + Sucrose [periplasm] => Pyruvate [cytosol] + Sucrose 6-phosphate [cytosol]

1012. sulfoacetate diffusion extracellular to periplasm
   sulfoacetate [extracellular space] <=> sulfoacetate [periplasm]

1013. sulfoacetate transport via ABC system, periplasmatic
   ATP [cytosol] + H2O [cytosol] + sulfoacetate [periplasm] => ADP [cytosol] + H+ [cytosol] + phosphate [cytosol] + sulfoacetate [cytosol]

1014. S-4-Hydroxywarfarin Glucuronate diffusion extracellular to periplasm
   S-4-Hydroxywarfarin Glucuronate [extracellular space] <=> S-4-Hydroxywarfarin Glucuronate [periplasm]

1015. Glucuronate transport in via proton symport S-4-Hydroxywarfarin Glucuronate, periplasmatic
   S-4-Hydroxywarfarin Glucuronate [periplasm] + H+ [periplasm] => S-4-Hydroxywarfarin Glucuronate [cytosol] + H+ [cytosol]

1016. beta-glucuronidase reaction product export S-4-Hydroxywarfarin, periplasmatic
   S-4-Hydroxywarfarin [cytosol] => S-4-Hydroxywarfarin [periplasm]

1017. S-4-Hydroxywarfarin diffusion extracellular to periplasm
   S-4-Hydroxywarfarin [extracellular space] <=> S-4-Hydroxywarfarin [periplasm]

1018. S-6-Hydroxywarfarin Glucuronate diffusion extracellular to periplasm
   S-6-Hydroxywarfarin Glucuronate [extracellular space] <=> S-6-Hydroxywarfarin Glucuronate [periplasm]

1019. Glucuronate transport in via proton symport S-6-Hydroxywarfarin Glucuronate, periplasmatic
   S-6-Hydroxywarfarin Glucuronate [periplasm] + H+ [periplasm] => S-6-Hydroxywarfarin Glucuronate [cytosol] + H+ [cytosol]

1020. beta-glucuronidase reaction product export S-6-Hydroxywarfarin, periplasmatic
   S-6-Hydroxywarfarin [cytosol] => S-6-Hydroxywarfarin [periplasm]

1021. S-6-Hydroxywarfarin diffusion extracellular to periplasm
   S-6-Hydroxywarfarin [extracellular space] <=> S-6-Hydroxywarfarin [periplasm]

1022. D-Tagaturonate diffusion extracellular to periplasm
   D-Tagaturonate [extracellular space] <=> D-Tagaturonate [periplasm]

1023. D-Tagaturonate transport via ABC system, periplasmatic
   ATP [cytosol] + H2O [cytosol] + D-Tagaturonate [periplasm] => ADP [cytosol] + H+ [cytosol] + phosphate [cytosol] + D-Tagaturonate [cytosol]

1024. N-(2-Methyl-3-Chlorophenyl)-Anthranilic Acid diffusion extracellular to periplasm
   N-(2-Methyl-3-Chlorophenyl)-Anthranilic Acid [extracellular space] <=> N-(2-Methyl-3-Chlorophenyl)-Anthranilic Acid [periplasm]

1025. Glucuronate transport in via proton symport N-(2-Methyl-3-Chlorophenyl)-Anthranilic Acid, periplasmatic
   H+ [periplasm] + N-(2-Methyl-3-Chlorophenyl)-Anthranilic Acid [periplasm] => H+ [cytosol] + N-(2-Methyl-3-Chlorophenyl)-Anthranilic Acid [cytosol]

1026. Taurine diffusion extracellular to periplasm
   Taurine [extracellular space] <=> Taurine [periplasm]

1027. taurine transport via ABC system, periplasmatic, EC 3.6.3.36
   ATP [cytosol] + H2O [cytosol] + Taurine [periplasm] => ADP [cytosol] + H+ [cytosol] + phosphate [cytosol] + Taurine [cytosol]

1028. Taurocholate diffusion extracellular to periplasm
   taurocholate [extracellular space] <=> taurocholate [periplasm]

1029. taurochenodeoxycholate diffusion extracellular to periplasm
   taurochenodeoxycholate [extracellular space] <=> taurochenodeoxycholate [periplasm]

1030. Taurodeoxycholic acid diffusion extracellular to periplasm
   Taurodeoxycholic acid [extracellular space] <=> Taurodeoxycholic acid [periplasm]

1031. Troglitazone Glucuronide diffusion extracellular to periplasm
   Troglitazone Glucuronide [extracellular space] <=> Troglitazone Glucuronide [periplasm]

1032. Glucuronate transport in via proton symport Troglitazone Glucuronide, periplasmatic
   H+ [periplasm] + Troglitazone Glucuronide [periplasm] => H+ [cytosol] + Troglitazone Glucuronide [cytosol]

1033. beta-glucuronidase reaction product export Troglitazone, periplasmatic
   Troglitazone [cytosol] => Troglitazone [periplasm]

1034. Troglitazone diffusion extracellular to periplasm
   Troglitazone [extracellular space] <=> Troglitazone [periplasm]

1035. Tetrahydrofolate secretion, periplasmatic
   5,6,7,8-Tetrahydrofolate [cytosol] => 5,6,7,8-Tetrahydrofolate [periplasm]

1036. 5,6,7,8-Tetrahydrofolate diffusion extracellular to periplasm
   5,6,7,8-Tetrahydrofolate [extracellular space] <=> 5,6,7,8-Tetrahydrofolate [periplasm]

1037. Thiamin diffusion extracellular to periplasm
   Thiamin [extracellular space] <=> Thiamin [periplasm]

1038. thiamine transport via ABC system, periplasmatic
   ATP [cytosol] + H2O [cytosol] + Thiamin [periplasm] => ADP [cytosol] + H+ [cytosol] + phosphate [cytosol] + Thiamin [cytosol]

1039. Thiamine export via diffusion, periplasmatic
   Thiamin [cytosol] => Thiamin [periplasm]

1040. L-threonine diffusion extracellular to periplasm
   L-threonine [extracellular space] <=> L-threonine [periplasm]

1041. L-threonine reversible transport via proton symport, periplasmatic
   H+ [periplasm] + L-threonine [periplasm] <=> H+ [cytosol] + L-threonine [cytosol]

1042. beta-glucuronidase reaction product export thiomethyl-sulphoxide-conjugate-acetaminophen, periplasmatic
   thiomethyl-sulphoxide-conjugate-acetaminophen [cytosol] => thiomethyl-sulphoxide-conjugate-acetaminophen [periplasm]

1043. thiomethyl-sulphoxide-conjugate-acetaminophen diffusion extracellular to periplasm
   thiomethyl-sulphoxide-conjugate-acetaminophen [extracellular space] <=> thiomethyl-sulphoxide-conjugate-acetaminophen [periplasm]

1044. Thymidine diffusion extracellular to periplasm
   Thymidine [extracellular space] <=> Thymidine [periplasm]

1045. Thymidine Transport in via Proton Symport Reversible, periplasmatic
   H+ [periplasm] + Thymidine [periplasm] <=> H+ [cytosol] + Thymidine [cytosol]

1046. Thymidine Transport in via Sodium Symport, periplasmatic
   Sodium [periplasm] + Thymidine [periplasm] => Sodium [cytosol] + Thymidine [cytosol]

1047. beta-glucuronidase reaction product export Tolfenamic Acid 1A, periplasmatic
   Tolfenamic Acid 1A [cytosol] => Tolfenamic Acid 1A [periplasm]

1048. Tolfenamic Acid 1A diffusion extracellular to periplasm
   Tolfenamic Acid 1A [extracellular space] <=> Tolfenamic Acid 1A [periplasm]

1049. beta-glucuronidase reaction product export Tolfenamic Acid 1B, periplasmatic
   Tolfenamic Acid 1B [cytosol] => Tolfenamic Acid 1B [periplasm]

1050. Tolfenamic Acid 1B diffusion extracellular to periplasm
   Tolfenamic Acid 1B [extracellular space] <=> Tolfenamic Acid 1B [periplasm]

1051. beta-glucuronidase reaction product export Tolfenamic Acid 1X, periplasmatic
   Tolfenamic Acid 1X [cytosol] => Tolfenamic Acid 1X [periplasm]

1052. Tolfenamic Acid 1X diffusion extracellular to periplasm
   Tolfenamic Acid 1X [extracellular space] <=> Tolfenamic Acid 1X [periplasm]

1053. beta-glucuronidase reaction product export Tolfenamic Acid 2A, periplasmatic
   Tolfenamic Acid 2A [cytosol] => Tolfenamic Acid 2A [periplasm]

1054. Tolfenamic Acid 2A diffusion extracellular to periplasm
   Tolfenamic Acid 2A [extracellular space] <=> Tolfenamic Acid 2A [periplasm]

1055. beta-glucuronidase reaction product export Tolfenamic Acid 2, periplasmatic
   Tolfenamic Acid 2 [cytosol] => Tolfenamic Acid 2 [periplasm]

1056. Tolfenamic Acid 2 diffusion extracellular to periplasm
   Tolfenamic Acid 2 [extracellular space] <=> Tolfenamic Acid 2 [periplasm]

1057. beta-glucuronidase reaction product export Tolfenamic Acid 3, periplasmatic
   Tolfenamic Acid 3 [cytosol] => Tolfenamic Acid 3 [periplasm]

1058. Tolfenamic Acid 3 diffusion extracellular to periplasm
   Tolfenamic Acid 3 [extracellular space] <=> Tolfenamic Acid 3 [periplasm]

1059. beta-glucuronidase reaction product export Tolfenamic Acid 4, periplasmatic
   Tolfenamic Acid 4 [cytosol] => Tolfenamic Acid 4 [periplasm]

1060. Tolfenamic Acid 4 diffusion extracellular to periplasm
   Tolfenamic Acid 4 [extracellular space] <=> Tolfenamic Acid 4 [periplasm]

1061. N-(2-Hydroxymethyl-3-Chlorophenyl)-Anthranilic Acid  diffusion extracellular to periplasm
   N-(2-Hydroxymethyl-3-Chlorophenyl)-Anthranilic Acid [extracellular space] <=> N-(2-Hydroxymethyl-3-Chlorophenyl)-Anthranilic Acid [periplasm]

1062. Glucuronate transport in via proton symport N-(2-Hydroxymethyl-3-Chlorophenyl)-Anthranilic Acid, periplasmatic
   H+ [periplasm] + N-(2-Hydroxymethyl-3-Chlorophenyl)-Anthranilic Acid [periplasm] => H+ [cytosol] + N-(2-Hydroxymethyl-3-Chlorophenyl)-Anthranilic Acid [cytosol]

1063. N-(2-Hydroxymethyl-3-Chloro-4-Hydroxyphenyl)-Anthranilic Acid  diffusion extracellular to periplasm
   N-(2-Hydroxymethyl-3-Chloro-4-Hydroxyphenyl)-Anthranilic Acid [extracellular space] <=> N-(2-Hydroxymethyl-3-Chloro-4-Hydroxyphenyl)-Anthranilic Acid [periplasm]

1064. Glucuronate transport in via proton symport N-(2-Hydroxymethyl-3-Chloro-4-Hydroxyphenyl)-Anthranilic Acid, periplasmatic
   H+ [periplasm] + N-(2-Hydroxymethyl-3-Chloro-4-Hydroxyphenyl)-Anthranilic Acid [periplasm] => H+ [cytosol] + N-(2-Hydroxymethyl-3-Chloro-4-Hydroxyphenyl)-Anthranilic Acid [cytosol]

1065. N-(2-Formyl-3-Chlorophenyl) Anthranilic Acid  diffusion extracellular to periplasm
   N-(2-Formyl-3-Chlorophenyl) Anthranilic Acid [extracellular space] <=> N-(2-Formyl-3-Chlorophenyl) Anthranilic Acid [periplasm]

1066. Glucuronate transport in via proton symport N-(2-Formyl-3-Chlorophenyl) Anthranilic Acid, periplasmatic
   H+ [periplasm] + N-(2-Formyl-3-Chlorophenyl) Anthranilic Acid [periplasm] => H+ [cytosol] + N-(2-Formyl-3-Chlorophenyl) Anthranilic Acid [cytosol]

1067. Tolfenamic Acid M4A diffusion extracellular to periplasm
   Tolfenamic Acid M4A [extracellular space] <=> Tolfenamic Acid M4A [periplasm]

1068. Glucuronate transport in via proton symport Tolfenamic Acid M4A, periplasmatic
   H+ [periplasm] + Tolfenamic Acid M4A [periplasm] => H+ [cytosol] + Tolfenamic Acid M4A [cytosol]

1069. N-(2-Methyl-3- Chloro-4-Hydroxyphenyl)-Anthranilic Acid  diffusion extracellular to periplasm
   N-(2-Methyl-3- Chloro-4-Hydroxyphenyl)-Anthranilic Acid [extracellular space] <=> N-(2-Methyl-3- Chloro-4-Hydroxyphenyl)-Anthranilic Acid [periplasm]

1070. Glucuronate transport in via proton symport N-(2-Methyl-3- Chloro-4-Hydroxyphenyl)-Anthranilic Acid, periplasmatic
   H+ [periplasm] + N-(2-Methyl-3- Chloro-4-Hydroxyphenyl)-Anthranilic Acid [periplasm] => H+ [cytosol] + N-(2-Methyl-3- Chloro-4-Hydroxyphenyl)-Anthranilic Acid [cytosol]

1071. Tolfenamic Acid M5A diffusion extracellular to periplasm
   Tolfenamic Acid M5A [extracellular space] <=> Tolfenamic Acid M5A [periplasm]

1072. Glucuronate transport in via proton symport Tolfenamic Acid M5A, periplasmatic
   H+ [periplasm] + Tolfenamic Acid M5A [periplasm] => H+ [cytosol] + Tolfenamic Acid M5A [cytosol]

1073. Tolfenamic Acid M5B diffusion extracellular to periplasm
   Tolfenamic Acid M5B [extracellular space] <=> Tolfenamic Acid M5B [periplasm]

1074. Glucuronate transport in via proton symport Tolfenamic Acid M5B, periplasmatic
   H+ [periplasm] + Tolfenamic Acid M5B [periplasm] => H+ [cytosol] + Tolfenamic Acid M5B [cytosol]

1075. N-(2-Methyl-3-Chloro-5-Hydroxyphenyl)-Anthranilic Acid  diffusion extracellular to periplasm
   N-(2-Methyl-3-Chloro-5-Hydroxyphenyl)-Anthranilic Acid [extracellular space] <=> N-(2-Methyl-3-Chloro-5-Hydroxyphenyl)-Anthranilic Acid [periplasm]

1076. Glucuronate transport in via proton symport N-(2-Methyl-3-Chloro-5-Hydroxyphenyl)-Anthranilic Acid, periplasmatic
   H+ [periplasm] + N-(2-Methyl-3-Chloro-5-Hydroxyphenyl)-Anthranilic Acid [periplasm] => H+ [cytosol] + N-(2-Methyl-3-Chloro-5-Hydroxyphenyl)-Anthranilic Acid [cytosol]

1077. beta-glucuronidase reaction product export N-(2-Methyl-3-Chloro-5-Hydroxyphenyl)-Anthranilic Acid, periplasmatic
   N-(2-Methyl-3-Chloro-5-Hydroxyphenyl)-Anthranilic Acid [cytosol] => N-(2-Methyl-3-Chloro-5-Hydroxyphenyl)-Anthranilic Acid [periplasm]

1078. N-(2-Carboxy-3-Chlorophenyl)-Anthranilic Acid  diffusion extracellular to periplasm
   N-(2-Carboxy-3-Chlorophenyl)-Anthranilic Acid [extracellular space] <=> N-(2-Carboxy-3-Chlorophenyl)-Anthranilic Acid [periplasm]

1079. Glucuronate transport in via proton symport N-(2-Carboxy-3-Chlorophenyl)-Anthranilic Acid, periplasmatic
   H+ [periplasm] + N-(2-Carboxy-3-Chlorophenyl)-Anthranilic Acid [periplasm] => H+ [cytosol] + N-(2-Carboxy-3-Chlorophenyl)-Anthranilic Acid [cytosol]

1080. N-(2-Methyl-3-Chloro-4-Metoxyphenyl)-Anthranilic Acid  diffusion extracellular to periplasm
   N-(2-Methyl-3-Chloro-4-Metoxyphenyl)-Anthranilic Acid [extracellular space] <=> N-(2-Methyl-3-Chloro-4-Metoxyphenyl)-Anthranilic Acid [periplasm]

1081. Glucuronate transport in via proton symport N-(2-Methyl-3-Chloro-4-Metoxyphenyl)-Anthranilic Acid, periplasmatic
   H+ [periplasm] + N-(2-Methyl-3-Chloro-4-Metoxyphenyl)-Anthranilic Acid [periplasm] => H+ [cytosol] + N-(2-Methyl-3-Chloro-4-Metoxyphenyl)-Anthranilic Acid [cytosol]

1082. beta-glucuronidase reaction product export Tolfenamic Acid, periplasmatic
   Tolfenamic Acid [cytosol] => Tolfenamic Acid [periplasm]

1083. Tolfenamic Acid diffusion extracellular to periplasm
   Tolfenamic Acid [extracellular space] <=> Tolfenamic Acid [periplasm]

1084. Telmisartan Glucuronide diffusion extracellular to periplasm
   Telmisartan Glucuronide [extracellular space] <=> Telmisartan Glucuronide [periplasm]

1085. Glucuronate transport in via proton symport Telmisartan Glucuronide, periplasmatic
   H+ [periplasm] + Telmisartan Glucuronide [periplasm] => H+ [cytosol] + Telmisartan Glucuronide [cytosol]

1086. beta-glucuronidase reaction product export Telmisartan, periplasmatic
   Telmisartan [cytosol] => Telmisartan [periplasm]

1087. Telmisartan diffusion extracellular to periplasm
   Telmisartan [extracellular space] <=> Telmisartan [periplasm]

1088. beta-glucuronidase reaction product export thiomethyl-conjugate-acetaminophen, periplasmatic
   thiomethyl-conjugate-acetaminophen [cytosol] => thiomethyl-conjugate-acetaminophen [periplasm]

1089. thiomethyl-conjugate-acetaminophen diffusion extracellular to periplasm
   thiomethyl-conjugate-acetaminophen [extracellular space] <=> thiomethyl-conjugate-acetaminophen [periplasm]

1090. Trimethylamine N-oxide diffusion extracellular to periplasm
   Trimethylamine N-oxide [extracellular space] <=> Trimethylamine N-oxide [periplasm]

1091. trimethylamine diffusion extracellular to periplasm
   trimethylamine [extracellular space] <=> trimethylamine [periplasm]

1092. Tolcapone N-Acetyl Amino Glucuronide diffusion extracellular to periplasm
   Tolcapone N-Acetyl Amino Glucuronide [extracellular space] <=> Tolcapone N-Acetyl Amino Glucuronide [periplasm]

1093. Glucuronate transport in via proton symport Tolcapone N-Acetyl Amino Glucuronide, periplasmatic
   H+ [periplasm] + Tolcapone N-Acetyl Amino Glucuronide [periplasm] => H+ [cytosol] + Tolcapone N-Acetyl Amino Glucuronide [cytosol]

1094. beta-glucuronidase reaction product export Tolcapone N-Acetyl Amino Metabolite, periplasmatic
   Tolcapone N-Acetyl Amino Metabolite [cytosol] => Tolcapone N-Acetyl Amino Metabolite [periplasm]

1095. Tolcapone N-Acetyl Amino Metabolite diffusion extracellular to periplasm
   Tolcapone N-Acetyl Amino Metabolite [extracellular space] <=> Tolcapone N-Acetyl Amino Metabolite [periplasm]

1096. Tolcapone Amine Glucuronide diffusion extracellular to periplasm
   Tolcapone Amine Glucuronide [extracellular space] <=> Tolcapone Amine Glucuronide [periplasm]

1097. Glucuronate transport in via proton symport Tolcapone Amine Glucuronide, periplasmatic
   H+ [periplasm] + Tolcapone Amine Glucuronide [periplasm] => H+ [cytosol] + Tolcapone Amine Glucuronide [cytosol]

1098. beta-glucuronidase reaction product export Tolcapone Amine Derivative, periplasmatic
   Tolcapone Amine Derivative [cytosol] => Tolcapone Amine Derivative [periplasm]

1099. Tolcapone Amine Derivative diffusion extracellular to periplasm
   Tolcapone Amine Derivative [extracellular space] <=> Tolcapone Amine Derivative [periplasm]

1100. Tolcapone 3-Beta-D-Glucuronide diffusion extracellular to periplasm
   Tolcapone 3-Beta-D-Glucuronide [extracellular space] <=> Tolcapone 3-Beta-D-Glucuronide [periplasm]

1101. Glucuronate transport in via proton symport Tolcapone 3-Beta-D-Glucuronide, periplasmatic
   H+ [periplasm] + Tolcapone 3-Beta-D-Glucuronide [periplasm] => H+ [cytosol] + Tolcapone 3-Beta-D-Glucuronide [cytosol]

1102. beta-glucuronidase reaction product export Tolcapone?Ñ?è, periplasmatic
   Tolcapone [cytosol] => Tolcapone [periplasm]

1103. Tolcapone?Ñ?è diffusion extracellular to periplasm
   Tolcapone [extracellular space] <=> Tolcapone [periplasm]

1104. beta-glucuronidase reaction product export Tempol Hydroxylamine, periplasmatic
   Tempol Hydroxylamine [cytosol] => Tempol Hydroxylamine [periplasm]

1105. Tempol Hydroxylamine diffusion extracellular to periplasm
   Tempol Hydroxylamine [extracellular space] <=> Tempol Hydroxylamine [periplasm]

1106. Tempol 1-O-Glucuronide And 4-O-Glucoside diffusion extracellular to periplasm
   Tempol 1-O-Glucuronide And 4-O-Glucoside [extracellular space] <=> Tempol 1-O-Glucuronide And 4-O-Glucoside [periplasm]

1107. Glucuronate transport in via proton symport Tempol 1-O-Glucuronide And 4-O-Glucoside, periplasmatic
   H+ [periplasm] + Tempol 1-O-Glucuronide And 4-O-Glucoside [periplasm] => H+ [cytosol] + Tempol 1-O-Glucuronide And 4-O-Glucoside [cytosol]

1108. Tempol 4-O-Glucuronide diffusion extracellular to periplasm
   Tempol 4-O-Glucuronide [extracellular space] <=> Tempol 4-O-Glucuronide [periplasm]

1109. Glucuronate transport in via proton symport Tempol 4-O-Glucuronide, periplasmatic
   H+ [periplasm] + Tempol 4-O-Glucuronide [periplasm] => H+ [cytosol] + Tempol 4-O-Glucuronide [cytosol]

1110. beta-glucuronidase reaction product export Tempol 4-O-Glucoside, periplasmatic
   Tempol 4-O-Glucoside [cytosol] => Tempol 4-O-Glucoside [periplasm]

1111. Tempol 4-O-Glucoside diffusion extracellular to periplasm
   Tempol 4-O-Glucoside [extracellular space] <=> Tempol 4-O-Glucoside [periplasm]

1112. Trehalose diffusion extracellular to periplasm
   Trehalose [extracellular space] <=> Trehalose [periplasm]

1113. trehalose transport via PEP:Pyr PTS, periplasmatic, EC 2.7.1.69
   Phosphoenolpyruvate [cytosol] + Trehalose [periplasm] => Pyruvate [cytosol] + alpha,alpha-Trehalose 6-phosphate [cytosol]

1114. L-tryptophan diffusion extracellular to periplasm
   L-tryptophan [extracellular space] <=> L-tryptophan [periplasm]

1115. L-tryptophan reversible transport via proton symport, periplasmatic
   H+ [periplasm] + L-tryptophan [periplasm] <=> H+ [cytosol] + L-tryptophan [cytosol]

1116. thiomethyl-sulphoxide-acetaminophen-glucuronide diffusion extracellular to periplasm
   thiomethyl-sulphoxide-acetaminophen-glucuronide [extracellular space] <=> thiomethyl-sulphoxide-acetaminophen-glucuronide [periplasm]

1117. Glucuronate transport in via proton symport thiomethyl-sulphoxide-acetaminophen-glucuronide, periplasmatic
   H+ [periplasm] + thiomethyl-sulphoxide-acetaminophen-glucuronide [periplasm] => H+ [cytosol] + thiomethyl-sulphoxide-acetaminophen-glucuronide [cytosol]

1118. thiosulfate(2-) diffusion extracellular to periplasm
   thiosulfate(2-) [extracellular space] <=> thiosulfate(2-) [periplasm]

1119. thiosulfate transport via ABC system, periplasmatic, EC 3.6.3.25
   ATP [cytosol] + H2O [cytosol] + thiosulfate(2-) [periplasm] => ADP [cytosol] + H+ [cytosol] + phosphate [cytosol] + thiosulfate(2-) [cytosol]

1120. tetradecanoate (n-C14:0) diffusion extracellular to periplasm
   tetradecanoate (n-C14:0) [extracellular space] <=> tetradecanoate (n-C14:0) [periplasm]

1121. Tetradecanoate transport via proton symport, periplasmatic
   H+ [periplasm] + tetradecanoate (n-C14:0) [periplasm] => H+ [cytosol] + tetradecanoate (n-C14:0) [cytosol]

1122. L-tyrosine diffusion extracellular to periplasm
   L-tyrosine [extracellular space] <=> L-tyrosine [periplasm]

1123. L-tyrosine reversible transport via proton symport, periplasmatic
   H+ [periplasm] + L-tyrosine [periplasm] <=> H+ [cytosol] + L-tyrosine [cytosol]

1124. uracil diffusion extracellular to periplasm
   uracil [extracellular space] <=> uracil [periplasm]

1125. uracil transport in via proton symport, periplasmatic
   H+ [periplasm] + uracil [periplasm] => H+ [cytosol] + uracil [cytosol]

1126. Uridine diffusion extracellular to periplasm
   Uridine [extracellular space] <=> Uridine [periplasm]

1127. Uridine Transport in via Proton Symport Reversible, periplasmatic
   H+ [periplasm] + Uridine [periplasm] <=> H+ [cytosol] + Uridine [cytosol]

1128. Uridine Transport in via Sodium Symport, periplasmatic
   Sodium [periplasm] + Uridine [periplasm] => Sodium [cytosol] + Uridine [cytosol]

1129. L-valine diffusion extracellular to periplasm
   L-valine [extracellular space] <=> L-valine [periplasm]

1130. L-valine transport via ABC system, periplasmatic
   ATP [cytosol] + H2O [cytosol] + L-valine [periplasm] => ADP [cytosol] + H+ [cytosol] + phosphate [cytosol] + L-valine [cytosol]

1131. L-valine reversible transport via proton symport, periplasmatic
   H+ [periplasm] + L-valine [periplasm] <=> H+ [cytosol] + L-valine [cytosol]

1132. Xanthine diffusion extracellular to periplasm
   Xanthine [extracellular space] <=> Xanthine [periplasm]

1133. xanthine transport in via proton symport, periplasmatic
   H+ [periplasm] + Xanthine [periplasm] => H+ [cytosol] + Xanthine [cytosol]

1134. aldehydo-D-xylose diffusion extracellular to periplasm
   aldehydo-D-xylose [extracellular space] <=> aldehydo-D-xylose [periplasm]

1135. D-xylose transport via ABC system, periplasmatic
   ATP [cytosol] + H2O [cytosol] + aldehydo-D-xylose [periplasm] => ADP [cytosol] + H+ [cytosol] + phosphate [cytosol] + aldehydo-D-xylose [cytosol]

1136. D-Xylose Reversible Transport, periplasmatic
   aldehydo-D-xylose [periplasm] <=> aldehydo-D-xylose [cytosol]

1137. Zinc diffusion extracellular to periplasm
   Zinc [extracellular space] <=> Zinc [periplasm]

1138. zinc transport via ABC system, periplasmatic, EC 3.6.3.5
   ATP [cytosol] + H2O [cytosol] + Zinc [periplasm] => ADP [cytosol] + H+ [cytosol] + phosphate [cytosol] + Zinc [cytosol]